Ascorbate and aldarate metabolism in Salmonella enterica subsp enterica serovar Schwarzengrund str CVM19633
Subsystem of AGORA2 Salmonella enterica subsp enterica serovar Schwarzengrund str CVM19633, a genome-scale metabolic model of Salmonella enterica subsp enterica serovar Schwarzengrund str CVM19633, version 2.01. It holds 9 reactions and 13 genes.

reaction | equation | compartment | EC | gene rule | PMID
2-Dehydro-3-deoxy-L-arabinonate hydro-lyase | 2-Dehydro-3-deoxy-L-pentonate -> 2,5-Dioxopentanoate + H2O | cytosol | 4.2.1.43 | SESB_RS07435 or WP_000048160.1 | -
L-ascorbate 6-phosphate lactonase | L-ascorbate-6-phosphate + H2O -> 3-keto-L-gulonate-6-phosphate + H+ | cytosol | 3.1.1.- | SESB_RS22360 | -
galactarate dehydratase | D-Galactarate -> 5-Dehydro-4-deoxy-D-glucarate + H2O | cytosol | 4.2.1.42 | (WP_000739136.1 or SESB_RS14770) or (WP_000822143.1 or SESB_RS16670) | -
5-Dehydro-4-deoxy-D-glucarate hydro-lyase (decarboxylating), irreversible | 5-Dehydro-4-deoxy-D-glucarate + H+ -> 2,5-Dioxopentanoate + CO2 + H2O | cytosol | - | WP_000565904.1 | -
5-dehydro-4-deoxyglucarate aldolase | 5-Dehydro-4-deoxy-D-glucarate -> 2-Hydroxy-3-oxopropanoate + Pyruvate | cytosol | 4.1.2.20 | SESB_RS14765 | -
2-dehydro-3-deoxyglucarate aldolase (EC 4.1.2.20) | 2-Hydroxy-3-oxopropanoate + Pyruvate <-> 2-Dehydro-3-deoxy-D-glucarate | cytosol | 4.1.2.20 | SESB_RS14765 | -
glucarate dehydratase | D-glucarate(2-) -> 5-Dehydro-4-deoxy-D-glucarate + H2O | cytosol | 4.2.1.40 | WP_001607725.1 or WP_000107109.1 or SESB_RS06290 | -
D-glucarate hydro-lyase | D-glucarate(2-) -> 2-Dehydro-3-deoxy-D-glucarate + H2O | cytosol | 4.2.1.40 | WP_000107109.1 or WP_001607725.1 or SESB_RS06290 | -
L-Gulono-1,4-lactone lactonohydrolase | L-gulono-1,4-lactone + H2O <-> L-gulonate + H+ | cytosol | - | WP_000560527.1 | -

Genes: SESB_RS07435, WP_000048160.1, SESB_RS14765, SESB_RS22360, WP_000565904.1, WP_000739136.1, SESB_RS14770, WP_000822143.1, SESB_RS16670, WP_001607725.1, WP_000107109.1, SESB_RS06290, WP_000560527.1